Pentose phosphate pathway in Parvimonas micra ATCC 33270
Subsystem of AGORA 1.03 Parvimonas micra ATCC 33270, a genome-scale metabolic model of Parvimonas micra ATCC 33270. It holds 10 reactions and 8 genes.

reaction | equation | compartment | EC | gene rule | PMID
2-Deoxy-D-ribose-5-phosphate acetaldehyde-lyase | 2-deoxy-D-ribose 5-phosphate(2-) ⇌ acetaldehyde + Glyceraldehyde 3-phosphate | cytosol | - | 411465.1.peg.972 | -
Transaldolase | Glyceraldehyde 3-phosphate + Sedoheptulose 7-phosphate ⇌ D-Erythrose 4-phosphate + D-Fructose 6-phosphate | cytosol | 2.2.1.2 | 411465.10.peg.707 | -
Sedoheptulose 1,7-bisphosphate D-glyceraldehyde-3-phosphate-lyase | Sedoheptulose 1,7-bisphosphate ⇌ Dihydroxyacetone phosphate + D-Erythrose 4-phosphate | cytosol | 4.1.2, 4.1.2.13 | 411465.1.peg.686 | -
Transketolase | D-Erythrose 4-phosphate + D-xylulose 5-phosphate(2-) ⇌ D-Fructose 6-phosphate + Glyceraldehyde 3-phosphate | cytosol | 2.2.1.1 | 411465.10.peg.1143 | -
Transketolase | alpha-D-Ribose 5-phosphate + D-xylulose 5-phosphate(2-) ⇌ Glyceraldehyde 3-phosphate + Sedoheptulose 7-phosphate | cytosol | 2.2.1.1 | 411465.10.peg.1143 | -
ATPSedoheptulose 7-phosphate 1-phosphotransferase | ATP + Sedoheptulose 7-phosphate → ADP + H+ + Sedoheptulose 1,7-bisphosphate | cytosol | 2.7.1, 2.7.1.11 | 411465.1.peg.1257 | -
Phosphopentomutase | alpha-D-Ribose 1-phosphate ⇌ alpha-D-Ribose 5-phosphate | cytosol | 5.4.2, 5.4.2.2, 5.4.2.7 | - | -
Phosphoribosylpyrophosphate Synthetase | ATP + alpha-D-Ribose 5-phosphate ⇌ AMP + H+ + 5-Phospho-alpha-D-ribose 1-diphosphate | cytosol | 2.7.6.1 | 411465.1.peg.1200 | -
Ribose-5-Phosphate Isomerase | alpha-D-Ribose 5-phosphate ⇌ D-ribulose 5-phosphate(2-) | cytosol | 5.3.1.6 | 411465.10.peg.473 | -
Ribulose 5-Phosphate 3-Epimerase | D-ribulose 5-phosphate(2-) ⇌ D-xylulose 5-phosphate(2-) | cytosol | 5.1.3.1 | 411465.1.peg.1063 | -

Genes: 411465.1.peg.972, 411465.1.peg.686, 411465.1.peg.1257, 411465.1.peg.1200, 411465.1.peg.1063, 411465.10.peg.473, 411465.10.peg.707, 411465.10.peg.1143